Fatty acid metabolism - Streptomyces coralus
KEGG pathway scoa01212
Organism: Streptomyces coralus (Prokaryotes > Bacteria > Actinomycetota > Streptomyces)
The steps and any description are KEGG's general ones. This genome's genes are matched to them by orthology.
Class: Pathway map

beta-Oxidation (module M00087, complete in this genome)
1. Palmitoyl-CoA => trans-Hexadec-2-enoyl-CoA. Palmitoyl-CoA + FAD <=> trans-Hexadec-2-enoyl-CoA + FADH2 (R01279, EC 1.3.3.6, 1.3.8.7, 1.3.8.8). Catalysed by acyl-CoA oxidase: QU709_45080; acyl-CoA dehydrogenase: QU709_09580, QU709_12065, QU709_34980, QU709_44390, QU709_44440, QU709_44650; long-chain-acyl-CoA dehydrogenase: QU709_04860, QU709_27225.
2. trans-Hexadec-2-enoyl-CoA <=> (S)-3-Hydroxyhexadecanoyl-CoA. (S)-3-Hydroxyhexadecanoyl-CoA <=> trans-Hexadec-2-enoyl-CoA + H2O (R04738, EC 4.2.1.17). Catalysed by enoyl-CoA hydratase: QU709_12165; 3-hydroxyacyl-CoA dehydrogenase / enoyl-CoA hydratase / 3-hydroxybutyryl-CoA epimerase: QU709_04850.
3. (S)-3-Hydroxyhexadecanoyl-CoA <=> 3-Oxopalmitoyl-CoA. (S)-3-Hydroxyhexadecanoyl-CoA + NAD+ <=> 3-Oxopalmitoyl-CoA + NADH + H+ (R04737, EC 1.1.1.35). Catalysed by 3-hydroxyacyl-CoA dehydrogenase / enoyl-CoA hydratase / 3-hydroxybutyryl-CoA epimerase: QU709_04850.
4. 3-Oxopalmitoyl-CoA <=> Tetradecanoyl-CoA + Acetyl-CoA. Tetradecanoyl-CoA + Acetyl-CoA <=> CoA + 3-Oxopalmitoyl-CoA (R03991, EC 2.3.1.16). Catalysed by acetyl-CoA acyltransferase: QU709_30825, QU709_32720, QU709_09355, QU709_37140, QU709_44395.
5. Tetradecanoyl-CoA => trans-Tetradec-2-enoyl-CoA. Tetradecanoyl-CoA + FAD <=> trans-Tetradec-2-enoyl-CoA + FADH2 (R03990, EC 1.3.3.6, 1.3.8.7, 1.3.8.8). Catalysed by acyl-CoA oxidase: QU709_45080; acyl-CoA dehydrogenase: QU709_09580, QU709_12065, QU709_34980, QU709_44390, QU709_44440, QU709_44650; long-chain-acyl-CoA dehydrogenase: QU709_04860, QU709_27225.
6. trans-Tetradec-2-enoyl-CoA <=> (S)-3-Hydroxytetradecanoyl-CoA. (S)-3-Hydroxytetradecanoyl-CoA <=> trans-Tetradec-2-enoyl-CoA + H2O (R04740, EC 4.2.1.17). Catalysed by enoyl-CoA hydratase: QU709_12165; 3-hydroxyacyl-CoA dehydrogenase / enoyl-CoA hydratase / 3-hydroxybutyryl-CoA epimerase: QU709_04850.
7. (S)-3-Hydroxytetradecanoyl-CoA <=> 3-Oxotetradecanoyl-CoA. (S)-3-Hydroxytetradecanoyl-CoA + NAD+ <=> 3-Oxotetradecanoyl-CoA + NADH (R04739, EC 1.1.1.35). Catalysed by 3-hydroxyacyl-CoA dehydrogenase / enoyl-CoA hydratase / 3-hydroxybutyryl-CoA epimerase: QU709_04850.
8. 3-Oxotetradecanoyl-CoA <=> Lauroyl-CoA + Acetyl-CoA. Lauroyl-CoA + Acetyl-CoA <=> CoA + 3-Oxotetradecanoyl-CoA (R03858, EC 2.3.1.16). Catalysed by acetyl-CoA acyltransferase: QU709_30825, QU709_32720, QU709_09355, QU709_37140, QU709_44395.
9. Lauroyl-CoA => 2-trans-Dodecenoyl-CoA. Lauroyl-CoA + FAD <=> 2-trans-Dodecenoyl-CoA + FADH2 (R03857, EC 1.3.3.6, 1.3.8.7, 1.3.8.8). Catalysed by acyl-CoA oxidase: QU709_45080; acyl-CoA dehydrogenase: QU709_09580, QU709_12065, QU709_34980, QU709_44390, QU709_44440, QU709_44650; long-chain-acyl-CoA dehydrogenase: QU709_04860, QU709_27225.
10. 2-trans-Dodecenoyl-CoA <=> (S)-3-Hydroxydodecanoyl-CoA. (S)-3-Hydroxydodecanoyl-CoA <=> 2-trans-Dodecenoyl-CoA + H2O (R04170, EC 4.2.1.17). Catalysed by enoyl-CoA hydratase: QU709_12165; 3-hydroxyacyl-CoA dehydrogenase / enoyl-CoA hydratase / 3-hydroxybutyryl-CoA epimerase: QU709_04850.
11. (S)-3-Hydroxydodecanoyl-CoA <=> 3-Oxododecanoyl-CoA. (S)-3-Hydroxydodecanoyl-CoA + NAD+ <=> 3-Oxododecanoyl-CoA + NADH + H+ (R04741, EC 1.1.1.35). Catalysed by 3-hydroxyacyl-CoA dehydrogenase / enoyl-CoA hydratase / 3-hydroxybutyryl-CoA epimerase: QU709_04850.
12. 3-Oxododecanoyl-CoA <=> Decanoyl-CoA + Acetyl-CoA. Decanoyl-CoA + Acetyl-CoA <=> CoA + 3-Oxododecanoyl-CoA (R04742, EC 2.3.1.16). Catalysed by acetyl-CoA acyltransferase: QU709_30825, QU709_32720, QU709_09355, QU709_37140, QU709_44395.
13. Decanoyl-CoA => trans-Dec-2-enoyl-CoA. Decanoyl-CoA + FAD <=> trans-Dec-2-enoyl-CoA + FADH2 (R04754, EC 1.3.3.6, 1.3.8.7, 1.3.8.8). Catalysed by acyl-CoA oxidase: QU709_45080; acyl-CoA dehydrogenase: QU709_09580, QU709_12065, QU709_34980, QU709_44390, QU709_44440, QU709_44650; long-chain-acyl-CoA dehydrogenase: QU709_04860, QU709_27225.
14. trans-Dec-2-enoyl-CoA <=> (S)-Hydroxydecanoyl-CoA. (S)-Hydroxydecanoyl-CoA <=> trans-Dec-2-enoyl-CoA + H2O (R04744, EC 4.2.1.17). Catalysed by enoyl-CoA hydratase: QU709_12165; 3-hydroxyacyl-CoA dehydrogenase / enoyl-CoA hydratase / 3-hydroxybutyryl-CoA epimerase: QU709_04850.
15. (S)-Hydroxydecanoyl-CoA <=> 3-Oxodecanoyl-CoA. Reaction R04743. No gene is listed for this step.
16. 3-Oxodecanoyl-CoA <=> Octanoyl-CoA + Acetyl-CoA. Octanoyl-CoA + Acetyl-CoA <=> CoA + 3-Oxodecanoyl-CoA (R03778, EC 2.3.1.16). Catalysed by acetyl-CoA acyltransferase: QU709_30825, QU709_32720, QU709_09355, QU709_37140, QU709_44395.
17. Octanoyl-CoA => trans-Oct-2-enoyl-CoA. Octanoyl-CoA + FAD <=> trans-Oct-2-enoyl-CoA + FADH2 (R03777, EC 1.3.3.6, 1.3.8.7, 1.3.8.8). Catalysed by acyl-CoA oxidase: QU709_45080; acyl-CoA dehydrogenase: QU709_09580, QU709_12065, QU709_34980, QU709_44390, QU709_44440, QU709_44650; long-chain-acyl-CoA dehydrogenase: QU709_04860, QU709_27225.
18. trans-Oct-2-enoyl-CoA <=> (S)-3-Hydroxyoctanoyl-CoA. (S)-3-Hydroxyoctanoyl-CoA <=> trans-Oct-2-enoyl-CoA + H2O (R04746, EC 4.2.1.17). Catalysed by enoyl-CoA hydratase: QU709_12165; 3-hydroxyacyl-CoA dehydrogenase / enoyl-CoA hydratase / 3-hydroxybutyryl-CoA epimerase: QU709_04850.
19. (S)-3-Hydroxyoctanoyl-CoA <=> 3-Oxooctanoyl-CoA. (S)-3-Hydroxyoctanoyl-CoA + NAD+ <=> 3-Oxooctanoyl-CoA + NADH + H+ (R04745, EC 1.1.1.35). Catalysed by 3-hydroxyacyl-CoA dehydrogenase / enoyl-CoA hydratase / 3-hydroxybutyryl-CoA epimerase: QU709_04850.
20. 3-Oxooctanoyl-CoA <=> Hexanoyl-CoA + Acetyl-CoA. Hexanoyl-CoA + Acetyl-CoA <=> CoA + 3-Oxooctanoyl-CoA (R04747, EC 2.3.1.16). Catalysed by acetyl-CoA acyltransferase: QU709_30825, QU709_32720, QU709_09355, QU709_37140, QU709_44395.
21. Hexanoyl-CoA => trans-Hex-2-enoyl-CoA. Hexanoyl-CoA + FAD <=> trans-Hex-2-enoyl-CoA + FADH2 (R04751, EC 1.3.3.6, 1.3.8.7, 1.3.8.8). Catalysed by acyl-CoA oxidase: QU709_45080; acyl-CoA dehydrogenase: QU709_09580, QU709_12065, QU709_34980, QU709_44390, QU709_44440, QU709_44650; long-chain-acyl-CoA dehydrogenase: QU709_04860, QU709_27225.
22. trans-Hex-2-enoyl-CoA <=> (S)-Hydroxyhexanoyl-CoA. (S)-Hydroxyhexanoyl-CoA <=> trans-Hex-2-enoyl-CoA + H2O (R04749, EC 4.2.1.17). Catalysed by enoyl-CoA hydratase: QU709_12165; 3-hydroxyacyl-CoA dehydrogenase / enoyl-CoA hydratase / 3-hydroxybutyryl-CoA epimerase: QU709_04850.
23. (S)-Hydroxyhexanoyl-CoA <=> 3-Oxohexanoyl-CoA. (S)-Hydroxyhexanoyl-CoA + NAD+ <=> 3-Oxohexanoyl-CoA + NADH + H+ (R04748, EC 1.1.1.35). Catalysed by 3-hydroxyacyl-CoA dehydrogenase / enoyl-CoA hydratase / 3-hydroxybutyryl-CoA epimerase: QU709_04850.
24. 3-Oxohexanoyl-CoA <=> Butanoyl-CoA + Acetyl-CoA. Acetyl-CoA + Butanoyl-CoA <=> CoA + 3-Oxohexanoyl-CoA (R01177, EC 2.3.1.16, 2.3.1.9). Catalysed by acetyl-CoA C-acetyltransferase: QU709_04855, QU709_12600, QU709_25455, QU709_30825, QU709_32720, QU709_42810, QU709_44670; acetyl-CoA acyltransferase: QU709_30825, QU709_32720, QU709_09355, QU709_37140, QU709_44395.
25. Butanoyl-CoA <=> Crotonoyl-CoA. Butanoyl-CoA + FAD <=> FADH2 + Crotonoyl-CoA (R01175, EC 1.3.3.6, 1.3.8.7). Catalysed by acyl-CoA oxidase: QU709_45080; acyl-CoA dehydrogenase: QU709_09580, QU709_12065, QU709_34980, QU709_44390, QU709_44440, QU709_44650.
26. Crotonoyl-CoA <=> (S)-3-Hydroxybutanoyl-CoA. (S)-3-Hydroxybutanoyl-CoA <=> Crotonoyl-CoA + H2O (R03026, EC 4.2.1.17). Catalysed by enoyl-CoA hydratase: QU709_12165; 3-hydroxyacyl-CoA dehydrogenase / enoyl-CoA hydratase / 3-hydroxybutyryl-CoA epimerase: QU709_04850.
27. (S)-3-Hydroxybutanoyl-CoA <=> Acetoacetyl-CoA. (S)-3-Hydroxybutanoyl-CoA + NAD+ <=> Acetoacetyl-CoA + NADH + H+ (R01975, EC 1.1.1.35). Catalysed by 3-hydroxyacyl-CoA dehydrogenase / enoyl-CoA hydratase / 3-hydroxybutyryl-CoA epimerase: QU709_04850.
28. Acetoacetyl-CoA <=> Acetyl-CoA. 2 Acetyl-CoA <=> CoA + Acetoacetyl-CoA (R00238, EC 2.3.1.16, 2.3.1.9). Catalysed by acetyl-CoA C-acetyltransferase: QU709_04855, QU709_12600, QU709_25455, QU709_30825, QU709_32720, QU709_42810, QU709_44670; acetyl-CoA acyltransferase: QU709_30825, QU709_32720, QU709_09355, QU709_37140, QU709_44395.

Fatty acid biosynthesis, initiation (module M00082, partly present)
1. Acetyl-CoA => Malonyl-CoA. ATP + Acetyl-CoA + HCO3- <=> ADP + Orthophosphate + Malonyl-CoA (R00742, EC 6.4.1.2). Catalysed by acetyl-CoA/propionyl-CoA/long-chain acyl-CoA carboxylase, biotin carboxylase, biotin carboxyl carrier protein: QU709_15135.
2. Malonyl-CoA => Malonyl-[acyl-carrier protein]. Malonyl-CoA + Acyl-carrier protein <=> CoA + Malonyl-[acyl-carrier protein] (R01626, EC 2.3.1.39). Catalysed by [acyl-carrier-protein] S-malonyltransferase: QU709_09020, QU709_30505.
3. From the substrate of step 1: Acetyl-CoA => Acetyl-[acyl-carrier protein]. Reaction R01624. No gene is listed for this step.
4. Acetyl-[acyl-carrier protein] + Malonyl-[acyl-carrier protein] => Acetoacetyl-[acp]. Acetyl-[acyl-carrier protein] + Malonyl-[acyl-carrier protein] <=> Acetoacetyl-[acp] + CO2 + Acyl-carrier protein (R04355, EC 2.3.1.179). Catalysed by 3-oxoacyl-[acyl-carrier-protein] synthase II: QU709_20170, QU709_24620, QU709_30490, QU709_42050.
- Alternative to steps 3-4: Acetyl-CoA + Malonyl-[acyl-carrier protein] => Acetoacetyl-[acp]. Acetyl-CoA + Malonyl-[acyl-carrier protein] <=> Acetoacetyl-[acp] + CoA + CO2 (R10707, EC 2.3.1.180). Catalysed by 3-oxoacyl-[acyl-carrier-protein] synthase III: QU709_01770, QU709_06295, QU709_30500.

Further reactions
- Acetoacetyl-[acp] => (3R)-3-Hydroxybutanoyl-[acyl-carrier protein]. (3R)-3-Hydroxybutanoyl-[acyl-carrier protein] + NADP+ <=> Acetoacetyl-[acp] + NADPH + H+ (R04533, EC 1.1.1.100). Catalysed by 3-oxoacyl-[acyl-carrier protein] reductase: QU709_01775, QU709_05470, QU709_06625, QU709_07525, QU709_10575, QU709_17265, QU709_20200, QU709_34075, fabG (QU709_34170), fabG (QU709_37070), QU709_37315, QU709_40150, fabG (QU709_42060), QU709_43640, QU709_44435.
- Butyryl-[acp] + Malonyl-[acyl-carrier protein] => 3-Oxohexanoyl-[acp]. Butyryl-[acp] + Malonyl-[acyl-carrier protein] <=> 3-Oxohexanoyl-[acp] + CO2 + Acyl-carrier protein (R04952, EC 2.3.1.179). Catalysed by 3-oxoacyl-[acyl-carrier-protein] synthase II: QU709_20170, QU709_24620, QU709_30490, QU709_42050.
- 3-Oxohexanoyl-[acp] => (3R)-3-Hydroxyhexanoyl-[acyl-carrier protein]. (3R)-3-Hydroxyhexanoyl-[acyl-carrier protein] + NADP+ <=> 3-Oxohexanoyl-[acp] + NADPH + H+ (R04953, EC 1.1.1.100). Catalysed by 3-oxoacyl-[acyl-carrier protein] reductase: QU709_01775, QU709_05470, QU709_06625, QU709_07525, QU709_10575, QU709_17265, QU709_20200, QU709_34075, fabG, QU709_37315, QU709_40150, QU709_43640, QU709_44435.
- Hexanoyl-[acp] + Malonyl-[acyl-carrier protein] => 3-Oxooctanoyl-[acp]. Hexanoyl-[acp] + Malonyl-[acyl-carrier protein] <=> 3-Oxooctanoyl-[acp] + CO2 + Acyl-carrier protein (R04957, EC 2.3.1.179). Catalysed by 3-oxoacyl-[acyl-carrier-protein] synthase II: QU709_20170, QU709_24620, QU709_30490, QU709_42050.
- 3-Oxooctanoyl-[acp] => (3R)-3-Hydroxyoctanoyl-[acyl-carrier protein]. (3R)-3-Hydroxyoctanoyl-[acyl-carrier protein] + NADP+ <=> 3-Oxooctanoyl-[acp] + NADPH + H+ (R04536, EC 1.1.1.100). Catalysed by 3-oxoacyl-[acyl-carrier protein] reductase: QU709_01775, QU709_05470, QU709_06625, QU709_07525, QU709_10575, QU709_17265, QU709_20200, QU709_34075, fabG, QU709_37315, QU709_40150, QU709_43640, QU709_44435.
- Octanoyl-[acp] + Malonyl-[acyl-carrier protein] => 3-Oxodecanoyl-[acp]. Octanoyl-[acp] + Malonyl-[acyl-carrier protein] <=> 3-Oxodecanoyl-[acp] + CO2 + Acyl-carrier protein (R04960, EC 2.3.1.179). Catalysed by 3-oxoacyl-[acyl-carrier-protein] synthase II: QU709_20170, QU709_24620, QU709_30490, QU709_42050.
- 3-Oxodecanoyl-[acp] => (3R)-3-Hydroxydecanoyl-[acyl-carrier protein]. (3R)-3-Hydroxydecanoyl-[acyl-carrier protein] + NADP+ <=> 3-Oxodecanoyl-[acp] + NADPH (R04534, EC 1.1.1.100). Catalysed by 3-oxoacyl-[acyl-carrier protein] reductase: QU709_01775, QU709_05470, QU709_06625, QU709_07525, QU709_10575, QU709_17265, QU709_20200, QU709_34075, fabG, QU709_37315, QU709_40150, QU709_43640, QU709_44435.
- Decanoyl-[acp] + Malonyl-[acyl-carrier protein] => 3-Oxododecanoyl-[acp]. Decanoyl-[acp] + Malonyl-[acyl-carrier protein] <=> 3-Oxododecanoyl-[acp] + CO2 + Acyl-carrier protein (R04963, EC 2.3.1.179). Catalysed by 3-oxoacyl-[acyl-carrier-protein] synthase II: QU709_20170, QU709_24620, QU709_30490, QU709_42050.
- 3-Oxododecanoyl-[acp] => (3R)-3-Hydroxydodecanoyl-[acyl-carrier protein]. (3R)-3-Hydroxydodecanoyl-[acyl-carrier protein] + NADP+ <=> 3-Oxododecanoyl-[acp] + NADPH + H+ (R04964, EC 1.1.1.100). Catalysed by 3-oxoacyl-[acyl-carrier protein] reductase: QU709_01775, QU709_05470, QU709_06625, QU709_07525, QU709_10575, QU709_17265, QU709_20200, QU709_34075, fabG, QU709_37315, QU709_40150, QU709_43640, QU709_44435.
- Dodecanoyl-[acyl-carrier protein] + Malonyl-[acyl-carrier protein] => 3-Oxotetradecanoyl-[acp]. Dodecanoyl-[acyl-carrier protein] + Malonyl-[acyl-carrier protein] <=> 3-Oxotetradecanoyl-[acp] + CO2 + Acyl-carrier protein (R04726, EC 2.3.1.179). Catalysed by 3-oxoacyl-[acyl-carrier-protein] synthase II: QU709_20170, QU709_24620, QU709_30490, QU709_42050.
- 3-Oxotetradecanoyl-[acp] => (3R)-3-Hydroxytetradecanoyl-[acyl-carrier protein]. (3R)-3-Hydroxytetradecanoyl-[acyl-carrier protein] + NADP+ <=> 3-Oxotetradecanoyl-[acp] + NADPH + H+ (R04566, EC 1.1.1.100). Catalysed by 3-oxoacyl-[acyl-carrier protein] reductase: QU709_01775, QU709_05470, QU709_06625, QU709_07525, QU709_10575, QU709_17265, QU709_20200, QU709_34075, fabG, QU709_37315, QU709_40150, QU709_43640, QU709_44435.
- Tetradecanoyl-[acp] + Malonyl-[acyl-carrier protein] => 3-Oxohexadecanoyl-[acp]. Tetradecanoyl-[acp] + Malonyl-[acyl-carrier protein] <=> 3-Oxohexadecanoyl-[acp] + CO2 + Acyl-carrier protein (R04968, EC 2.3.1.179). Catalysed by 3-oxoacyl-[acyl-carrier-protein] synthase II: QU709_20170, QU709_24620, QU709_30490, QU709_42050.
- 3-Oxohexadecanoyl-[acp] => (3R)-3-Hydroxypalmitoyl-[acyl-carrier protein]. (3R)-3-Hydroxypalmitoyl-[acyl-carrier protein] + NADP+ <=> 3-Oxohexadecanoyl-[acp] + NADPH + H+ (R04543, EC 1.1.1.100). Catalysed by 3-oxoacyl-[acyl-carrier protein] reductase: QU709_01775, QU709_05470, QU709_06625, QU709_07525, QU709_10575, QU709_17265, QU709_20200, QU709_34075, fabG, QU709_37315, QU709_40150, QU709_43640, QU709_44435.
- (6Z,9Z,12Z,15Z,18Z,21Z)-Tetracosahexaenoyl-CoA => (2E,6Z,9Z,12Z,15Z,18Z,21Z)-Tetracosaheptaenoyl-CoA. (6Z,9Z,12Z,15Z,18Z,21Z)-Tetracosahexaenoyl-CoA + Oxygen <=> (2E,6Z,9Z,12Z,15Z,18Z,21Z)-Tetracosaheptaenoyl-CoA + Hydrogen peroxide (R07934, EC 1.3.3.6). Catalysed by acyl-CoA oxidase: QU709_45080.
- (6Z,9Z,12Z,15Z,18Z)-Tetracosapentaenoyl-CoA => (2E,6Z,9Z,12Z,15Z,18Z)-Tetracosahexaenoyl-CoA. (6Z,9Z,12Z,15Z,18Z)-Tetracosapentaenoyl-CoA + Oxygen <=> (2E,6Z,9Z,12Z,15Z,18Z)-Tetracosahexaenoyl-CoA + Hydrogen peroxide (R07950, EC 1.3.3.6). Catalysed by acyl-CoA oxidase: QU709_45080.
- Hexadecanoic acid => Palmitoyl-CoA. ATP + Hexadecanoic acid + CoA <=> AMP + Palmitoyl-CoA + Diphosphate (R01280, EC 6.2.1.3). Catalysed by long-chain-fatty-acid---CoA ligase: QU709_06395, QU709_09670, QU709_17255, QU709_17260, QU709_27595, QU709_28615, QU709_32125, QU709_34970, QU709_42545, QU709_42750, QU709_43520.
- Hexadecanoyl-[acp] => 3-Oxostearoyl-[acp]. Hexadecanoyl-[acp] + Malonyl-[acyl-carrier protein] <=> 3-Oxostearoyl-[acp] + Acyl-carrier protein + CO2 (R07762, EC 2.3.1.179). Catalysed by 3-oxoacyl-[acyl-carrier-protein] synthase II: QU709_20170, QU709_24620, QU709_30490, QU709_42050.
- 3-Oxostearoyl-[acp] => (3R)-3-Hydroxyoctadecanoyl-[acyl-carrier protein]. 3-Oxostearoyl-[acp] + NADPH + H+ <=> (3R)-3-Hydroxyoctadecanoyl-[acyl-carrier protein] + NADP+ (R07763, EC 1.1.1.100). Catalysed by 3-oxoacyl-[acyl-carrier protein] reductase: QU709_01775, QU709_05470, QU709_06625, QU709_07525, QU709_10575, QU709_17265, QU709_20200, QU709_34075, fabG, QU709_37315, QU709_40150, QU709_43640, QU709_44435.
- Links Octadecanoyl-[acyl-carrier protein] and Oleoyl-[acyl-carrier protein]. Octadecanoyl-[acyl-carrier protein] + 2 Reduced ferredoxin + Oxygen + 2 H+ <=> Oleoyl-[acyl-carrier protein] + 2 Oxidized ferredoxin + 2 H2O (R03370, EC 1.14.19.2). Catalysed by acyl-[acyl-carrier protein] desaturase: QU709_04925.
- Links Stearoyl-CoA and Oleoyl-CoA. Stearoyl-CoA + 2 Ferrocytochrome b5 + Oxygen + 2 H+ <=> Oleoyl-CoA + 2 Ferricytochrome b5 + 2 H2O (R02222, EC 1.14.19.1). Catalysed by stearoyl-CoA desaturase (Delta-9 desaturase): QU709_25210.
- Links Stearoyl-CoA and Oleoyl-CoA. Stearoyl-CoA + NADPH + H+ + Oxygen <=> Oleoyl-CoA + NADP+ + 2 H2O (R12048, EC 1.14.19.-). Catalysed by NADPH-dependent stearoyl-CoA 9-desaturase: QU709_03180; stearoyl-CoA 9-desaturase NADPH oxidoreductase: QU709_03185.

Modules complete in this genome
- beta-Oxidation, acyl-CoA synthesis (M00086)
- beta-Oxidation (M00087)
